AGORA2 Clostridioides difficile 050 P50 2011: Purine catabolism
Organism: Clostridioides difficile 050 P50 2011
15 reactions and 26 genes.

reaction | equation | compartment | EC | gene rule | PMID
5AIZCDC: 5aizc decarboxylase | 5-amino-1-(5-phospho-D-ribosyl)imidazole-4-carboxylate + H+ → 5-amino-1-(5-phospho-D-ribosyl)imidazole + CO2 | cytosol | 4.1.1.21 | (HMPREF1123_RS11180 and unknown gene) or HMPREF1123_RS11180 | -
5HISAH: 5-Hydroxyisourate amidohydrolase | 5-Hydroxyisourate + H2O ⇌ 5-Hydroxy-2-oxo-4-ureido-2,5-dihydro-1H-imidazole-5-carboxylate + H+ | cytosol | - | HMPREF1123_RS01775 or WP_003429752.1 or WP_003429237.1 | -
ALLTNS: 2-oxo-4-hydroxy-4-carboxy-5-ureidoimidazoline decarboxylase | 5-Hydroxy-2-oxo-4-ureido-2,5-dihydro-1H-imidazole-5-carboxylate + H+ → Allantoin + CO2 | cytosol | 4.1.1.97 | WP_003431030.1 | -
ADA: Adenosine Deaminase | Adenosine + H2O + H+ → Inosine + Ammonium | cytosol | 3.5.4.4 | WP_003430235.1 or HMPREF1123_RS00935 | -
PUNP5: Purine-Nucleoside Phosphorylase (Inosine) | Inosine + phosphate ⇌ Hypoxanthine + alpha-D-Ribose 1-phosphate | cytosol | 2.4.2.1, 2.4.2.15 | HMPREF1123_RS03060 or WP_003428372.1 or WP_003430787.1 | -
PUNP6: Purine-Nucleoside Phosphorylase (Deoxyinosine) | Deoxyinosine + phosphate ⇌ 2-Deoxy-D-ribose 1-phosphate + Hypoxanthine | cytosol | 2.4.2.1, 2.4.2.4 | HMPREF1123_RS03060 or WP_003428372.1 | -
PUNP2: Purine-Nucleoside Phosphorylase (Deoxyadenosine) | 2-deoxyadenosine + phosphate ⇌ 2-Deoxy-D-ribose 1-phosphate + Adenine | cytosol | 2.4.2.1 | HMPREF1123_RS03060 or WP_003428372.1 | -
PUNP4: Purine-Nucleoside Phosphorylase (Deoxyguanosine) | Deoxyguanosine + phosphate ⇌ 2-Deoxy-D-ribose 1-phosphate + Guanine | cytosol | 2.4.2.1, 2.4.2.4 | HMPREF1123_RS03060 or WP_003428372.1 | -
GUAD: Guanine Deaminase | Guanine + H2O + H+ → Ammonium + Xanthine | cytosol | 3.5.4.3 | (HMPREF1123_RS07250 or HMPREF1123_RS00495 or HMPREF1123_RS10670) or (HMPREF1123_RS00935 or WP_003430235.1) | -
XPPT: xanthine phosphoribosyltransferase | 5-Phospho-alpha-D-ribose 1-diphosphate + Xanthine → Diphosphate + Xanthosine 5-phosphate | cytosol | 2.4.2.22, 2.4.2.8 | (HMPREF1123_RS08885 or HMPREF1123_RS17895) or (WP_003430717.1 or HMPREF1123_RS07390) | -
r0502: Xanthine:NAD+ Oxidoreductase | H2O + NAD+ + Xanthine → H+ + NADH + Urate | cytosol | 1.17.1.4 | (HMPREF1123_RS07210 or HMPREF1123_RS07240) and (HMPREF1123_RS05405 or HMPREF1123_RS10650) and (HMPREF1123_RS07245 or HMPREF1123_RS10650 or HMPREF1123_RS05400) | -
URNRT: Urate-3-ribonucleoside:orthophosphate D-ribosyltransferase | phosphate + Urate-3-ribonucleoside ⇌ alpha-D-Ribose 1-phosphate + Urate | cytosol | - | WP_021387778.1 or HMPREF1123_RS03065 | -
PNSDOPRT: Purine nucleoside:orthophosphate ribosyltransferase | Nebularine + phosphate ⇌ Purine + alpha-D-Ribose 1-phosphate | cytosol | - | WP_003428372.1 | -
PUNP3: Purine-Nucleoside Phosphorylase (Guanosine) | Guanosine + phosphate ⇌ Guanine + alpha-D-Ribose 1-phosphate | cytosol | 2.4.2.1, 2.4.2.15 | HMPREF1123_RS03060 or WP_003428372.1 or WP_003430787.1 | -
NTD11: 5-Nucleotidase (IMP) | H2O + IMP → Inosine + phosphate | cytosol | 3.1.3.5, 3.1.3.99 | HMPREF1123_RS02095 | -